Riboflavin metabolism in Lactobacillus jensenii
Subsystem of Lactobacillus jensenii 27-2-CHN (Tjmoutinho/Lactobacillus), a genome-scale metabolic model of Lactobacillus jensenii. It holds 8 reactions and 6 genes.
The model file names no subsystems; reactions are grouped by the subsystem or pathway that their identifiers have in BiGG, VMH, KEGG or MetaCyc, so a group may be only a fragment of its pathway.

1. D-ribulose 5-phosphate formate-lyase (L-3,4-dihydroxybutan-2-one 4-phosphate-forming) (rxn05040_c), EC 4.1.99.12
   D-Ribulose5-phosphate -> Formate + H+ + 3-4-dihydroxy-2-butanone4-phosphate  (cytosol)
   Genes: 575606_._3_._peg_._993 and 575606_._3_._peg_._993

2. 5-amino-6-(D-ribitylamino)uracil butanedionetransferase (rxn03080_c), EC 2.5.1.78
   4--1-D-Ribitylamino-5-aminouracil + 3-4-dihydroxy-2-butanone4-phosphate <-> 2 H2O + Phosphate + H+ + 6-7-Dimethyl-8--1-D-ribityllumazine  (cytosol)
   Genes: 575606_._3_._peg_._992

3. 6,7-Dimethyl-8-(1-D-ribityl)lumazine:6,7-dimethyl-8-(1-D-ribityl)lumazine 2,3-butanediyltransferase (rxn00048_c), EC 2.5.1.9
   H+ + 2 6-7-Dimethyl-8--1-D-ribityllumazine -> Riboflavin + 4--1-D-Ribitylamino-5-aminouracil  (cytosol)
   Genes: 575606_._3_._peg_._994

4. ATP:riboflavin 5'-phosphotransferase (rxn00392_c), EC 2.7.1.26
   ATP + Riboflavin <-> ADP + FMN + H+  (cytosol)
   Genes: 575606_._3_._peg_._252 and 575606_._3_._peg_._252

5. ATP:FMN adenylyltransferase (rxn00122_c), EC 2.7.7.2
   ATP + FMN -> PPi + FAD  (cytosol)
   Genes: 575606_._3_._peg_._252 and 575606_._3_._peg_._252

6. GTP 7,8-8,9-dihydrolase (diphosphate-forming) (rxn00300_c), EC 3.5.4.25
   3 H2O + GTP -> PPi + Formate + 3 H+ + 2,5-Diamino-6-(5'-phosphoribosylamino)-4-pyrimidineone  (cytosol)
   Genes: 575606_._3_._peg_._993

7. 2,5-Diamino-6-hydroxy-4-(5-phosphoribosylamino)-pyrimidine 2-aminohydrolase (rxn02475_c), EC 3.5.4.26
   H2O + H+ + 2,5-Diamino-6-(5'-phosphoribosylamino)-4-pyrimidineone -> NH3 + 5-Amino-6--5-phosphoribosylaminouracil  (cytosol)
   Genes: (575606_._3_._peg_._995 and 575606_._3_._peg_._995) or 575606_._3_._peg_._601

8. 5-amino-6-(5-phosphoribitylamino)uracil:NADP+ 1'-oxidoreductase (rxn02474_c), EC 1.1.1.193
   NADP + 5-Amino-6--5-phosphoribitylaminouracil <-> NADPH + H+ + 5-Amino-6--5-phosphoribosylaminouracil  (cytosol)
   Genes: 575606_._3_._peg_._995 or 575606_._3_._peg_._995

Genes: 575606_._3_._peg_._993, 575606_._3_._peg_._252, 575606_._3_._peg_._992, 575606_._3_._peg_._994, 575606_._3_._peg_._995, 575606_._3_._peg_._601